One subsystem of Sphingobium_AP49_pacbio.gbk_genome_proteins_newids (pranjan77/syncom_tests), a genome-scale metabolic model of an organism or community that the file does not name: 8 reactions and 3 genes.
The model file names no subsystems; reactions are grouped by the subsystem or pathway that their identifiers have in BiGG, VMH, KEGG or MetaCyc, so a group may be only a fragment of its pathway.

reaction | equation | compartment | EC | gene rule | PMID
Acetyl CoA C acyltransferase  decanoyl CoA | Acetyl-CoA + Decanoyl CoA ⇌ 3-Oxododecanoyl-CoA + CoA | cytosol | 2.3.1.16 | - | -
Acetyl CoA C acyltransferase  dodecanoyl CoA | Acetyl-CoA + Dodecanoyl CoA n C120CoA ⇌ 3-Oxotetradecanoyl-CoA + CoA | cytosol | - | - | -
Acyl CoA dehydrogenase  decanoyl CoA | Decanoyl CoA + NAD+ ⇌ Trans-Dec-2-enoyl-CoA + H+ + NADH | cytosol | 1.3.99.3 | Sphingobium_AP49_pacbio_PROKKA_02437 | -
Acyl CoA dehydrogenase  dodecanoyl CoA | Dodecanoyl CoA n C120CoA + NAD+ ⇌ H+ + NADH + Trans Dodec 2 enoyl CoA | cytosol | - | Sphingobium_AP49_pacbio_PROKKA_02437 | -
3 hydroxyacyl CoA dehydratase  3 hydroxydodecanoyl CoA | (S)-3-Hydroxydodecanoyl-CoA ⇌ H2O + Trans Dodec 2 enoyl CoA | cytosol | 4.2.1.17, 4.2.1.74 | - | -
Acyl-CoA dehydrogenase (hexadecanoyl-CoA) | NAD+ + Palmitoyl-CoA (n-C16:0CoA) ⇌ H+ + Trans-Hexadec-2-enoyl-CoA + NADH | cytosol | - | Sphingobium_AP49_pacbio_PROKKA_02437 or Sphingobium_AP49_pacbio_PROKKA_03463 | -
3 hydroxyacyl CoA dehydrogenase  acetoacetyl CoA | Acetoacetyl-CoA + H+ + NADH ⇌ S 3 Hydroxybutyryl CoA + NAD+ | cytosol | 1.1.1.35 | Sphingobium_AP49_pacbio_PROKKA_00238 | -
3 hydroxyacyl CoA dehydratase  3 hydroxybutanoyl CoA | S 3 Hydroxybutyryl CoA ⇌ Crotonoyl-CoA + H2O | cytosol | 4.2.1.150, 4.2.1.17, 4.2.1.55 | - | -

Subsystem: Lipids